model_Cparapsilosis_Clean (Jeong-Ih-Shin/polymicrobial-otitis-gem): Butanoate metabolism
Organism: an organism or community that the file does not name
10 reactions and 19 genes.

1. (R)-Acetoin + NAD+ <=> Diacetyl + NADH + H+ (R02855__cyto), EC 1.1.1.303
   C00003_NAD+ + C00810_(R)-Acetoin <-> C00004_NADH + C00741_Diacetyl + C00080_H+  (cytoplasmic)
   Genes: CPAR2_703950
   KEGG R02855

2. 2 Pyruvate => (S)-2-Acetolactate + CO2 (R00226__mito), EC 2.2.1.6
   2 C00022_Pyruvate -> C00011 + C06010_(S)-2-Acetolactate  (mitochondria)
   Genes: CPAR2_406240
   KEGG R00226

3. 2 Acetyl-CoA <=> CoA + Acetoacetyl-CoA (R00238__cyto), EC 2.3.1.9, 2.3.1.16
   2 C00024_Acetyl-CoA <-> C00010_CoA + C00332_Acetoacetyl-CoA  (cytoplasmic)
   Genes: CPAR2_800020 or CPAR2_212810 or CPAR2_503690 or CPAR2_212970
   KEGG R00238

4. Acetyl-CoA + H2O + Acetoacetyl-CoA => (S)-3-Hydroxy-3-methylglutaryl-CoA + CoA (R01978__cyto), EC 2.3.3.10
   C00024_Acetyl-CoA + C00332_Acetoacetyl-CoA + C00001 -> C00356_(S)-3-Hydroxy-3-methylglutaryl-CoA + C00010_CoA  (cytoplasmic)
   Genes: CPAR2_701400
   KEGG R01978

5. Succinate semialdehyde + NADP+ + H2O => Succinate + NADPH + H+ (R00714__cyto), EC 1.2.1.79, 1.2.1.16
   C00232_Succinate semialdehyde + C00006_NADP+ + C00001 -> C00005_NADPH + C00042_Succinate + C00080_H+  (cytoplasmic)
   Genes: CPAR2_404090 or CPAR2_106820
   KEGG R00714

6. FADH2 + Crotonoyl-CoA => Butanoyl-CoA + FAD (R01175__cyto), EC 1.3.8.1, 1.3.8.7, 1.3.3.6
   C00877_Crotonoyl-CoA + C01352_FADH2 -> C00136_Butanoyl-CoA + C00016_FAD  (cytoplasmic)
   Genes: CPAR2_807720 or CPAR2_807600 or CPAR2_807710 or CPAR2_807700
   KEGG R01175

7. 2-Hydroxyglutarate + FAD <=> FADH2 + 2-Oxoglutarate (R03534__cyto), EC 1.1.99.2
   C02630_2-Hydroxyglutarate + C00016_FAD <-> C00026_2-Oxoglutarate + C01352_FADH2  (cytoplasmic)
   Genes: CPAR2_207030
   KEGG R03534

8. 4-Aminobutanoate + 2-Oxoglutarate <=> Succinate semialdehyde + L-Glutamate (R01648__cyto), EC 2.6.1.19
   C00026_2-Oxoglutarate + C00334_4-Aminobutanoate <-> C00232_Succinate semialdehyde + C00025_L-Glutamate  (cytoplasmic)
   Genes: CPAR2_211400 or CPAR2_211040
   KEGG R01648

9. L-Glutamate => 4-Aminobutanoate + CO2 (R00261__cyto), EC 4.1.1.15
   C00025_L-Glutamate -> C00334_4-Aminobutanoate + C00011  (cytoplasmic)
   Genes: CPAR2_804600 or CPAR2_503870 or CPAR2_213280
   KEGG R00261

10. Succinate semialdehyde + NAD+ + H2O => Succinate + NADH + H+ (R00713__cyto), EC 1.2.1.24, 1.2.1.16
   C00232_Succinate semialdehyde + C00003_NAD+ + C00001 -> C00004_NADH + C00042_Succinate + C00080_H+  (cytoplasmic)
   Genes: CPAR2_404090 or CPAR2_106820
   KEGG R00713